Cardiolipin Biosynthesis CL(20:4(5Z,8Z,11Z,14Z)/14:0/20:4(5Z,8Z,11Z,14Z)/18:4(6Z,9Z,12Z,15Z)) (SMP0672503)

Organism: Rattus norvegicus
Category: Metabolite Pathway / Metabolic

Summary
Cardiolipin (CL) is an important component of the inner mitochondrial membrane where it constitutes about 20% of the total lipid composition. It is essential for the optimal function of numerous enzymes that are involved in mitochondrial energy metabolism (Wikipedia). Cardiolipin biosynthesis occurs mainly in the mitochondria, but there also exists an alternative synthesis route for CDP-diacylglycerol that takes place in the endoplasmic reticulum. This second route may supplement this pathway. All membrane-localized enzymes are coloured dark green in the image. First, dihydroxyacetone phosphate (or glycerone phosphate) from glycolysis is used by the cytosolic enzyme glycerol-3-phosphate dehydrogenase [NAD(+)] to synthesize sn-glycerol 3-phosphate. Second, the mitochondrial outer membrane enzyme glycerol-3-phosphate acyltransferase esterifies an acyl-group to the sn-1 position of sn-glycerol 3-phosphate to form 1-acyl-sn-glycerol 3-phosphate (lysophosphatidic acid or LPA). Third, the enzyme 1-acyl-sn-glycerol-3-phosphate acyltransferase converts LPA into phosphatidic acid (PA or 1,2-diacyl-sn-glycerol 3-phosphate) by esterifying an acyl-group to the sn-2 position of the glycerol backbone. PA is then transferred to the inner mitochondrial membrane to continue cardiolipin synthesis. Fourth, magnesium-dependent phosphatidate cytidylyltransferase catalyzes the conversion of PA into CDP-diacylglycerol. Fifth, CDP-diacylglycerol--glycerol-3-phosphate 3-phosphatidyltransferase synthesizes phosphatidylglycerophosphate (PGP). Sixth, phosphatidylglycerophosphatase and protein-tyrosine phosphatase dephosphorylates PGP to form phosphatidylglycerol (PG). Last, cardiolipin synthase catalyzes the synthesis of cardiolipin by transferring a phosphatidyl group from a second CDP-diacylglycerol to PG. It requires a divalent metal cation cofactor.

References
PMID 15057822, PMID 22673903, PMID 15489334, PMID 15632090